Organism: Saccharomyces cerevisiae S288C
Source: YMDB

Reactions of these enzymes among the pathway's metabolites:
1. PA(14:0/16:1(11Z)) + Hydrogen Ion + Cytidine triphosphate => Pyrophosphate + CDP-DG(14:0/16:1(11Z)); enzyme: Phosphatidate cytidylyltransferase (CDS1), Phosphatidate cytidylyltransferase, mitochondrial (TAM41)
2. CDP-DG(14:0/16:1(11Z)) + Glycerol 3-phosphate => PGP(14:0/16:1(11Z)) + Hydrogen Ion + Cytidine monophosphate; enzyme: CDP-diacylglycerol--glycerol-3-phosphate 3-phosphatidyltransferase (PGS1)
3. PGP(14:0/16:1(11Z)) + Water => Phosphate + PG(14:0/16:1(11Z)); enzyme: Phosphatidylglycerophosphatase GEP4, mitochondrial (GEP4)
4. PG(14:0/16:1(11Z)) + CDP-DG(16:1(9Z)/18:1(9Z)) => Cytidine monophosphate + Hydrogen Ion + CL(14:0/16:1(11Z)/16:1(9Z)/18:1(9Z)); enzyme: Cardiolipin synthase (CRD1)
5. CL(14:0/16:1(11Z)/16:1(9Z)/18:1(9Z)) => 1-MLCL(0:0/16:0/16:0/16:0); enzyme: Cld1p (N1P9W4)
6. 2-MLCL(16:0/16:0/16:0/0:0) => CL(14:0/16:1(11Z)/16:1(9Z)/18:1(9Z)); enzyme: Taz1p (N1NWI7)

Proteins:
Probable 1-acyl-sn-glycerol-3-phosphate acyltransferase (SLC1, YDL052C, P33333); Glycerol-3-phosphate O-acyltransferase 1 (GPT1, YBL011W, P32784); Glycerol-3-phosphate O-acyltransferase 2 (GPT2, YKR067W, P36148); Lysophospholipid acyltransferase (ALE1, YOR175C, Q08548); CDP-diacylglycerol--glycerol-3-phosphate 3-phosphatidyltransferase (PGS1, YCL004W, P25578); Phosphatidate cytidylyltransferase (CDS1, YBR029C, P38221); Cardiolipin synthase (CRD1, YDL142C, Q07560); Lipase 5 (TGL5, YOR081C, Q12043); Lipase 4 (TGL4, YKR089C, P36165); Phosphatidylglycerophosphatase GEP4, mitochondrial (GEP4, YHR100C, P38812); Taz1p (N1NWI7); Cld1p (N1P9W4); Mitochondrial distribution and morphology protein 35 (MDM35, YKL053C-A, O60200); Mitochondrial distribution and morphology protein 10 (MDM10, YAL010C, P18409); Maintenance of mitochondrial morphology protein 1 (MMM1, YLL006W, P41800); Mitochondrial distribution and morphology protein 34 (MDM34, YGL219C, P53083); Phosphatidate cytidylyltransferase, mitochondrial (TAM41, YGR046W, P53230); Protein UPS1, mitochondrial (UPS1, YLR193C, Q05776); Lysophosphatidic acid:oleoyl-CoA acyltransferase 1 (LOA1, YPR139C, Q06508); Mitochondrial distribution and morphology protein 12 (MDM12, YOL009C, Q92328)

Metabolites:
Coenzyme A; Glycerol 3-phosphate; Pyrophosphate; LPA(16:0/0:0); Cytidine triphosphate; Palmityl-CoA; Dihydroxyacetone phosphate; Cytidine monophosphate; NADPH; NADP; hexadec-2-enoyl-CoA; palmitoyl-CoA; hydron; water; phosphate; PA(16:0/16:1(9Z)); CL(14:0/16:1(11Z)/16:1(9Z)/18:1(9Z)); 1-MLCL(0:0/16:0/16:0/16:0); 2-MLCL(16:0/16:0/16:0/0:0); CDP-DG(14:0/16:1(11Z)); CDP-DG(16:1(9Z)/18:1(9Z)); PA(14:0/16:1(11Z)); PGP(14:0/16:1(11Z)); PG(14:0/16:1(11Z)); Glycerone phosphate

Pathway: Cardiolipin Biosynthesis CL(14:0/16:1(11Z)/16:1(9Z)/18:1(9Z)) (PW009081)